Cysteine Metabolism in an organism or community that the file does not name
Subsystem of SRR9275024.asm1 (Gibbons-Lab/2021_microbiome_course_data), a genome-scale metabolic model of an organism or community that the file does not name. It holds 13 reactions and 13 genes.
The model file names no subsystems; reactions are grouped by the subsystem or pathway that their identifiers have in BiGG, VMH, KEGG or MetaCyc, so a group may be only a fragment of its pathway.

1. 3-sulfino-alanine transaminase (irreversible), EC 2.6.1.1
   3-Sulfino-L-alanine + 2-Oxoglutarate + H+ ⇌ 3-Sulfinopyruvate + L-Glutamate  (cytosol)
   Genes: k141_23_5

2. Alanyl aminopeptidase (cys-gly), EC 3.4.11.1, 3.4.11.2, 3.4.11.23, 3.4.13.-, 3.4.13.18
   Cys Gly + H2O → L-Cysteine + Glycine  (cytosol)
   Genes: k141_17_19 or k141_3_23 or k141_56_10

3. Cysteine Desulfhydrase, EC 4.4.1.1, 4.4.1.28, 4.4.1.8
   L-Cysteine + H2O → Hydrogen sulfide + Ammonium + Pyruvate  (cytosol)
   Genes: k141_53_167 or k141_53_52 or k141_54_42 or k141_74_16

4. Cysteine synthase, EC 2.5.1.47, 2.5.1.65
   O-Acetyl-L-serine + Hydrogen sulfide → Acetate + L-Cysteine + H+  (cytosol)
   Genes: k141_71_32 or k141_74_15

5. Cysteine desulfurase
   L-Cysteine ⇌ L-Alanine + Sulfur  (cytosol)
   Genes: k141_56_10

6. Cysteine transaminase, EC 2.6.1.1, 2.6.1.3
   2-Oxoglutarate + L-Cysteine → L-Glutamate + Mercaptopyruvate  (cytosol)
   Genes: k141_14_104 or k141_23_5

7. Cysteine synthase, EC 2.5.1.47, 2.5.1.65
   O-Acetyl-L-serine + Hydrogen sulfide → Acetate + L-Cysteine + H+  (cytosol)
   Genes: k141_74_15

8. ASPA2
   3-Sulfino-L-alanine + 2-Oxoglutarate + H+ → 3-Sulfinopyruvate + L-Glutamate  (cytosol)
   Genes: k141_23_5

9. Phosphoadenylyl-sulfate reductase (thioredoxin), EC 1.8.4.8
   3'-Phosphoadenylyl sulfate + Reduced thioredoxin → 2 H+ + Adenosine 3',5'-bisphosphate + Sulfite + Oxidized thioredoxin  (cytosol)
   Genes: k141_16_14

10. Serine O-acetyltransferase, EC 2.3.1.30
   Acetyl-CoA + L-Serine ⇌ O-Acetyl-L-serine + CoA  (cytosol)
   Genes: k141_26_2

11. Cysteine synthase  Thiosulfate, EC 2.5.1.47, 2.5.1.49, 4.2.99.8
   O-Acetyl-L-serine + Reduced thioredoxin + Thiosulfate → Acetate + L-Cysteine + H+ + Sulfite + Oxidized thioredoxin  (cytosol)
   Genes: k141_71_32 or k141_74_15

12. O-acetyl-L-serine sulfhydrylase, EC 2.5.1.47
   O-Acetyl-L-serine + Thiosulfate → Acetate + S-Sulfo-L-cysteine  (cytosol)
   Genes: k141_53_52 or k141_74_15

13. S-sulfo-L-cysteine sulfite lyase
   2 Reduced glutathione + S-Sulfo-L-cysteine → L-Cysteine + Oxidized glutathione + H+ + Sulfite  (cytosol)